One subsystem of SRR9220460.asm1 (Gibbons-Lab/2021_microbiome_course_data), a genome-scale metabolic model of an organism or community that the file does not name: 28 reactions and 31 genes.
The model file names no subsystems; reactions are grouped by the subsystem or pathway that their identifiers have in BiGG, VMH, KEGG or MetaCyc, so a group may be only a fragment of its pathway.

reaction | equation | compartment | EC | gene rule | PMID
Adenylosuccinate synthase | L-Aspartate + GTP + IMP => N6-(1,2-Dicarboxyethyl)-AMP + GDP + 2 H+ + Phosphate | cytosol | 6.3.4.4 | k141_126_2 or k141_80_31 | -
Adenylsuccinate lyase | N6-(1,2-Dicarboxyethyl)-AMP <=> AMP + Fumarate | cytosol | 4.3.2.2 | k141_126_3 | -
Adenylosuccinate lyase | (S)-2-[5-Amino-1-(5-phospho-D-ribosyl)imidazole-4-carboxamido]succinate <=> 5-Amino-1-(5-Phospho-D-ribosyl)imidazole-4-carboxamide + Fumarate | cytosol | 4.3.2.2 | k141_126_3 | -
Phosphoribosylaminoimidazolecarboxamide formyltransferase | 10-Formyltetrahydrofolate + 5-Amino-1-(5-Phospho-D-ribosyl)imidazole-4-carboxamide <=> 5-Formamido-1-(5-phospho-D-ribosyl)imidazole-4-carboxamide + 5,6,7,8-Tetrahydrofolate | cytosol | 2.1.2.3 | k141_258_15 | -
IMP cyclohydrolase | H2O + IMP <=> 5-Formamido-1-(5-phospho-D-ribosyl)imidazole-4-carboxamide | cytosol | 2.1.2.3, 3.5.4.10 | k141_258_15 | -
Phosphoribosylglycinamide formyltransferase | 10-Formyltetrahydrofolate + N1-(5-Phospho-D-ribosyl)glycinamide <=> N2-Formyl-N1-(5-phospho-D-ribosyl)glycinamide + H+ + 5,6,7,8-Tetrahydrofolate | cytosol | 2.1.2.2 | k141_171_3 or k141_171_4 | -
Phosphoribosylformylglycinamidine synthase | ATP + N2-Formyl-N1-(5-phospho-D-ribosyl)glycinamide + L-Glutamine + H2O => ADP + 2-(Formamido)-N1-(5-phospho-D-ribosyl)acetamidine + L-Glutamate + 2 H+ + Phosphate | cytosol | 6.3.5.3 | k141_93_5 | -
Phosphoribosylaminoimidazole synthase | ATP + 2-(Formamido)-N1-(5-phospho-D-ribosyl)acetamidine => ADP + 5-amino-1-(5-phospho-D-ribosyl)imidazole + H+ + Phosphate | cytosol | 6.3.3.1 | k141_171_3 or k141_171_5 | -
Phosphoribosylaminoimidazole carboxylase | 5-amino-1-(5-phospho-D-ribosyl)imidazole + ATP + Bicarbonate => 5-phosphoribosyl-5-carboxyaminoimidazole + ADP + H+ + Phosphate | cytosol | 6.3.4.18 | k141_143_38 | -
Phosphoribosylaminoimidazole carboxylase (mutase rxn) | 5-amino-1-(5-phospho-D-ribosyl)imidazole-4-carboxylate <=> 5-phosphoribosyl-5-carboxyaminoimidazole | cytosol | 5.4.99.18 | k141_143_38 or k141_171_6 | -
Fumarate dependent DHORD | (S)-Dihydroorotate + Fumarate => Orotate + Succinate | cytosol | 1.3.98.1 | k141_171_12 | -
Orotate phosphoribosyltransferase | Orotidine 5'-phosphate + Diphosphate <=> Orotate + 5-Phospho-alpha-D-ribose 1-diphosphate | cytosol | 2.4.2.10 | k141_171_11 or k141_406_71 | -
Glutamine phosphoribosyldiphosphate amidotransferase | L-Glutamine + H2O + 5-Phospho-alpha-D-ribose 1-diphosphate => L-Glutamate + Diphosphate + 5-Phospho-beta-D-ribosylamine | cytosol | 2.4.2.14 | k141_334_20 | -
Phosphoribosylglycinamide synthase | ATP + Glycine + 5-Phospho-beta-D-ribosylamine <=> ADP + N1-(5-Phospho-D-ribosyl)glycinamide + H+ + Phosphate | cytosol | 6.3.4.13 | k141_171_3 | -
GAR transformylase-T | ATP + Formate + N1-(5-Phospho-D-ribosyl)glycinamide => ADP + N2-Formyl-N1-(5-phospho-D-ribosyl)glycinamide + H+ + Phosphate | cytosol | 2.1.2.- | k141_171_4 | -
Aspartate carbamoyltransferase | L-Aspartate + Carbamoyl phosphate => N-Carbamoyl-L-aspartate + H+ + Phosphate | cytosol | 2.1.3.2 | k141_234_10 or k141_234_9 or k141_472_7 or (k141_472_7 and k141_472_8) | -
Dihydroorotase | (S)-Dihydroorotate + H2O <=> N-Carbamoyl-L-aspartate + H+ | cytosol | 3.5.2.3 | k141_171_15 or k141_234_9 or k141_472_7 | -
CTP synthase (glutamine) | ATP + L-Glutamine + H2O + UTP => ADP + CTP + L-Glutamate + 2 H+ + Phosphate | cytosol | 6.3.4.2 | k141_334_18 | -
Dihydoorotic acid dehydrogenase (quinone8) | (S)-Dihydroorotate + Ubiquinone-8 => Orotate + Ubiquinol-8 | cytosol | - | k141_171_13 or (k141_171_12 and k141_171_13) | -
Dihydroorotic acid (menaquinone-8) | (S)-Dihydroorotate + Menaquinone 8 => Menaquinol 8 + Orotate | cytosol | - | k141_171_12 or (k141_171_12 and k141_171_13) | -
Dihydoorotic acid dehydrogenase  irreversible | (S)-Dihydroorotate + O2 => Hydrogen peroxide + Orotate | cytosol | 1.3.99.11 | k141_171_12 and k141_171_13 | -
IMP dehydrogenase | H2O + IMP + NAD+ => H+ + NADH + Xanthosine 5'-phosphate | cytosol | 1.1.1.205 | k141_258_12 | -
GMP synthase | ATP + Ammonium + Xanthosine 5'-phosphate => AMP + GMP + 2 H+ + Diphosphate | cytosol | 6.3.5.2 | k141_378_38 | -
Guanylate kinase  GMPdATP | DATP + GMP <=> DADP + GDP | cytosol | 2.7.4.8 | k141_301_47 | -
GMP synthase | ATP + L-Glutamine + H2O + Xanthosine 5'-phosphate => AMP + L-Glutamate + GMP + 2 H+ + Diphosphate | cytosol | 6.3.5.2 | k141_378_38 | -
Orotidine-5'-phosphate decarboxylase | H+ + Orotidine 5'-phosphate => CO2 + UMP | cytosol | 4.1.1.23 | k141_171_11 or k141_171_14 | -
Phosphoribosylaminoimidazolesuccinocarboxamide synthase | 5-amino-1-(5-phospho-D-ribosyl)imidazole-4-carboxylate + L-Aspartate + ATP => (S)-2-[5-Amino-1-(5-phospho-D-ribosyl)imidazole-4-carboxamido]succinate + ADP + H+ + Phosphate | cytosol | 6.3.2.6 | k141_371_15 | -
YUMP synthetase | Alpha-D-Ribose 5-phosphate + Uracil <=> H2O + Pseudouridine 5 phosphate | cytosol | - | k141_316_170 or k141_449_41 or (k141_164_9 and k141_449_41) or (k141_167_3 and k141_434_7) | -

Genes: k141_126_3, k141_126_2, k141_80_31, k141_258_15, k141_143_38, k141_171_6, k141_234_10, k141_234_9, k141_472_7, k141_472_8, k141_334_18, k141_171_13, k141_171_12, k141_171_15, k141_171_3, k141_171_4, k141_301_47, k141_334_20, k141_378_38, k141_258_12, k141_171_11, k141_171_14, k141_406_71, k141_171_5, k141_371_15, k141_93_5, k141_316_170, k141_449_41, k141_164_9, k141_167_3, k141_434_7

Subsystem: Purine and Pyrimidine Biosynthesis